filtered-Reactions.tbl (DriesClose/Validation-PaRMMoSaHN): menaquinol-13 biosynthesis
Organism: an organism or community that the file does not name
3 reactions and 1 gene.

reaction | equation | compartment | EC | gene rule | PMID
rxn04674 | S-Adenosyl-L-methionine + Demethylphylloquinone => H+ + S-Adenosyl-homocysteine + Vitamin K1 | cytosol | 2.1.1.163 | KDHFCO_03975 | -
S-adenosylmethione:2-demthylmenaquinole methyltransferase (menaquinone 8) | S-Adenosyl-L-methionine + 2-Demethylmenaquinol 8 => H+ + S-Adenosyl-homocysteine + Menaquinol 8 | cytosol | 2.1.1.163 | KDHFCO_03975 | -
RXN-9220 | S-Adenosyl-L-methionine + 2-[(2E,6E,10E,14E,18E)-3,7,11,15,19,23-hexamethyltetracosa-2,6,10,14,18,22-hexaen-1-yl]naphthalene-1,4-diol => H+ + S-Adenosyl-homocysteine + Menaquinol6 | cytosol | 2.1.1.163 | KDHFCO_03975 | -